Model Exported from COBRA Toolbox (Ampholyt/ppa-yli-comparison): Pyruvate Metabolism
Organism: Yarrowia lipolytica CLIB122
8 reactions and 7 genes.

- Coenzyme_A + Acetate + ATP -> Acetyl_CoA + AMP + Diphosphate in the peroxisome. acetyl CoA synthetase (EC 6.2.1.1), encoded by COBRAProtein540 [YALI0F05962p].
- NAD+ + Ethanol <-> H + Nicotinamide adenine dinucleotide reduced + Acetaldehyde in the cytoplasm. alcohol dehydrogenase ethanol (EC 1.1.1.1, 1.1.1.71), encoded by COBRAProtein429 [YALI0E17787g].
- NAD+ + Formaldehyde + Reduced_glutathione <-> H + Nicotinamide adenine dinucleotide reduced + S_Formylglutathione in the cytoplasm. formaldehyde dehydrogenase (EC 1.1.1.284, 1.2.1.1), encoded by COBRAProtein559 [YALI0F09603g].
- H + Pyruvate -> CO2 + Acetaldehyde in the cytoplasm. pyruvate decarboxylase (EC 4.1.1.1), encoded by COBRAProtein275 [YALI0D10131g].
- H2O + Acetyl_CoA -> H + Acetate + Coenzyme_A in the cytoplasm. acetyl CoA hydrolase (EC 3.1.2.1), encoded by COBRAProtein483 [YALI0E30965g]. Closed in the default model.
- ATP + Acetate + Coenzyme_A -> AMP + Diphosphate + Acetyl_CoA in the cytoplasm. acetyl CoA synthetase (EC 6.2.1.1), encoded by COBRAProtein539 [YALI0F05962g].
- Coenzyme_A + ATP + Acetate -> Acetyl_CoA + AMP + Diphosphate in the mitochondrion. acetyl CoA synthetase (EC 6.2.1.1), encoded by COBRAProtein540 [YALI0F05962p].
- H2O + Acetyl_CoA + 2_Oxoglutarate -> H + Coenzyme_A + 2 Hydroxybutane 1 2 4 tricarboxylate in the mitochondrion. homocitrate synthase, encoded by COBRAProtein642 [YALI0F31075g].